No description (dengxiao01/model_contorl): Histidine metabolism
Organism: Chlorobaculum tepidum TLS
8 reactions and 9 genes.
The model file names no subsystems; reactions are grouped by the subsystem or pathway that their identifiers have in BiGG, VMH, KEGG or MetaCyc, so a group may be only a fragment of its pathway.

1. mnxr100587, EC 1.1.1.23
   2 NADH + L-histidine + 3 H(+) <=> L-histidinol + 2 NAD(+) + H2O  (generic compartment 1)
   Genes: hisD;CT0546

2. mnxr100813, EC 4.2.1.19
   D-erythro-1-(imidazol-4-yl)glycerol 3-phosphate <=> 3-(imidazol-4-yl)-2-oxopropyl phosphate + H2O  (generic compartment 1)
   Genes: hisB;CT0735

3. mnxr95852, EC 2.6.1.9
   3-(imidazol-4-yl)-2-oxopropyl phosphate + L-glutamate <=> L-histidinol phosphate + 2-oxoglutarate  (generic compartment 1)
   Genes: hisC;CT1256

4. mnxr103169, EC 5.3.1.16
   1-(5-phospho-beta-D-ribosyl)-5-[(5-phospho-beta-D-ribosylamino)methylideneamino]imidazole-4-carboxamide <=> 5-[(5-phospho-1-deoxy-D-ribulos-1-ylimino)methylamino]-1-(5-phospho-beta-D-ribosyl)imidazole-4-carboxamide  (generic compartment 1)
   Genes: hisA;CT0477

5. mnxr188249, EC 2.4.2.-, 4.1.3.-, 4.3.2.10
   5-amino-1-(5-phospho-beta-D-ribosyl)imidazole-4-carboxamide + D-erythro-1-(imidazol-4-yl)glycerol 3-phosphate + H(+) + L-glutamate <=> 5-[(5-phospho-1-deoxy-D-ribulos-1-ylimino)methylamino]-1-(5-phospho-beta-D-ribosyl)imidazole-4-carboxamide + L-glutamine  (generic compartment 1)
   Genes: hisH;CT0476 or hisF;CT1514

6. mnxr146119, EC 3.5.4.19
   1-(5-phospho-beta-D-ribosyl)-5-[(5-phospho-beta-D-ribosylamino)methylideneamino]imidazole-4-carboxamide <=> 1-(5-phospho-beta-D-ribosyl)-5'-AMP + H2O  (generic compartment 1)
   Genes: hisI;CT0463

7. mnxr189826, EC 2.7.6.1
   alpha-D-ribose 5-phosphate + ATP <=> 5-phospho-alpha-D-ribose 1-diphosphate + 3 H(+) + AMP  (generic compartment 1)
   Genes: prs;prsA;CT1361

8. mnxr153057, EC 2.4.2.17
   5-phospho-alpha-D-ribose 1-diphosphate + ATP <=> diphosphate + 1-(5-phospho-beta-D-ribosyl)-ATP  (generic compartment 1)
   Genes: hisG;CT1988